100_or_mb1_mdr_rdr_dp_mb2_lib_bz_fix (JorgeAEP/JorgeEspejel_MasterThesis): Murein Biosynthesis
Organism: an organism or community that the file does not name
15 reactions and 10 genes.
The model file names no subsystems; reactions are grouped by the subsystem or pathway that their identifiers have in BiGG, VMH, KEGG or MetaCyc, so a group may be only a fragment of its pathway.

1. Murein polymerizing transglycosylase
   2 Undecaprenyl-diphospho-N-acetylmuramoyl-(N-acetylglucosamine)-L-ala-D-glu-meso-2,6-diaminopimeloyl-D-ala-D-ala [cytosol] => 2 H+ [cytosol] + Two linked disacharide pentapeptide murein units (uncrosslinked, middle of chain) [periplasm] + 2 Undecaprenyl diphosphate [cytosol]
   Genes: DNMBOK_00422 or DNMBOK_01054 or DNMBOK_01343 or DNMBOK_01347 or (DNMBOK_00148 and DNMBOK_01347) or (DNMBOK_01054 and DNMBOK_01347)

2. Murein crosslinking transpeptidase 1A:(A2pm->D-ala) (periplasm)
   Two linked disacharide pentapeptide murein units (uncrosslinked, middle of chain) => D-Alanine + Two disacharide linked murein units, pentapeptide crosslinked tetrapeptide (A2pm->D-ala) (middle of chain)  (periplasm)
   Genes: DNMBOK_00974

3. Murein D,D-carboxypeptidase (murein5px4p) (periplasm), EC 3.4.16.4
   H2O + Two disacharide linked murein units, pentapeptide crosslinked tetrapeptide (A2pm->D-ala) (middle of chain) => D-Alanine + Two disacharide linked murein units, tetrapeptide corsslinked tetrapeptide (A2pm->D-ala) (middle of chain)  (periplasm)
   Genes: DNMBOK_00024 or DNMBOK_01286

4. Murein L,D-carboxypeptidase (murein5px4p) (periplasm), EC 3.4.17.13
   H2O + Two disacharide linked murein units, pentapeptide crosslinked tetrapeptide (A2pm->D-ala) (middle of chain) => D-Alanyl-D-alanine + Two disacharide linked murein units, tripeptide crosslinked tetrapeptide (A2pm->D-ala) (middle of chain)  (periplasm)
   Genes: DNMBOK_01306

5. Murein crosslinking transpeptidase 1B:(A2pm->A2pm) (periplasm)
   Two linked disacharide pentapeptide murein units (uncrosslinked, middle of chain) => D-Alanyl-D-alanine + Two disacharide linked murein units, pentapeptide corsslinked tripeptide (A2pm->A2pm) (middle of chain)  (periplasm)
   Genes: DNMBOK_00974 or DNMBOK_01306

6. Murein L,D-carboxypeptidase (murein5px3p) (periplasm), EC 3.4.17.13
   H2O + Two disacharide linked murein units, pentapeptide corsslinked tripeptide (A2pm->A2pm) (middle of chain) => D-Alanyl-D-alanine + Two disacharide linked murein units, tripeptide crosslinked tripeptide (A2pm->A2pm) (middle of chain)  (periplasm)
   Genes: DNMBOK_01306

7. Murein D,D-carboxypeptidase (murein5p5p) (periplasm), EC 3.4.16.4
   H2O + Two linked disacharide pentapeptide murein units (uncrosslinked, middle of chain) => D-Alanine + Two linked disacharide pentapeptide and tetrapeptide murein units (uncrosslinked, middle of chain)  (periplasm)
   Genes: DNMBOK_00024 or DNMBOK_01286

8. Murein D,D-carboxypeptidase (murein5p4p) (periplasm), EC 3.4.16.4
   H2O + Two linked disacharide pentapeptide and tetrapeptide murein units (uncrosslinked, middle of chain) => D-Alanine + Two linked disacharide tetrapeptide murein units (uncrosslinked, middle of chain)  (periplasm)
   Genes: DNMBOK_00024 or DNMBOK_01286

9. Murein L,D-carboxypeptidase (murein4p4p) (periplasm), EC 3.4.17.13
   H2O + Two linked disacharide tetrapeptide murein units (uncrosslinked, middle of chain) => D-Alanine + Two linked disacharide tetrapeptide and tripeptide murein units (uncrosslinked, middle of chain)  (periplasm)
   Genes: DNMBOK_01306

10. Murein L,D-carboxypeptidase (murein4p3p) (periplasm), EC 3.4.17.13
   H2O + Two linked disacharide tetrapeptide and tripeptide murein units (uncrosslinked, middle of chain) => D-Alanine + Two linked disacharide tripeptide murein units (uncrosslinked, middle of chain)  (periplasm)
   Genes: DNMBOK_01306

11. Murein L,D-carboxypeptidase (murein5p5p) (periplasm), EC 3.4.17.13
   H2O + Two linked disacharide pentapeptide murein units (uncrosslinked, middle of chain) => D-Alanyl-D-alanine + Two linked disacharide pentapeptide and tripeptide murein units (uncrosslinked, middle of chain)  (periplasm)
   Genes: DNMBOK_01306

12. Murein D,D-carboxypeptidase (murein5p3p) (periplasm), EC 3.4.16.4
   H2O + Two linked disacharide pentapeptide and tripeptide murein units (uncrosslinked, middle of chain) => D-Alanine + Two linked disacharide tetrapeptide and tripeptide murein units (uncrosslinked, middle of chain)  (periplasm)
   Genes: DNMBOK_00024 or DNMBOK_01286

13. Murein polymerizing transglycosylase 2 (three linked units)
   Two linked disacharide pentapeptide murein units (uncrosslinked, middle of chain) [periplasm] + Undecaprenyl-diphospho-N-acetylmuramoyl-(N-acetylglucosamine)-L-ala-D-glu-meso-2,6-diaminopimeloyl-D-ala-D-ala [cytosol] => H+ [cytosol] + Three linked disacharide pentapeptide murein units (uncrosslinked, middle of chain) [periplasm] + Undecaprenyl diphosphate [cytosol]
   Genes: DNMBOK_00344 or DNMBOK_01054 or DNMBOK_01347 or (DNMBOK_00148 and DNMBOK_01347) or (DNMBOK_01054 and DNMBOK_01347)

14. Murein crosslinking transpeptidase 1A:(A2pm->D-ala) (periplasm)
   Three linked disacharide pentapeptide murein units (uncrosslinked, middle of chain) => 2 D-Alanine + Three disacharide linked murein units (pentapeptide crosslinked tetrapeptide (A2pm->D-ala) tetrapeptide corsslinked tetrapeptide (A2pm->D-ala)) (middle of chain)  (periplasm)
   Genes: DNMBOK_00974

15. Murein D,D-carboxypeptidase (murein5px4px4p) (periplasm), EC 3.4.16.4
   H2O + Three disacharide linked murein units (pentapeptide crosslinked tetrapeptide (A2pm->D-ala) tetrapeptide corsslinked tetrapeptide (A2pm->D-ala)) (middle of chain) => D-Alanine + Three disacharide linked murein units (tetrapeptide crosslinked tetrapeptide (A2pm->D-ala) & tetrapeptide corsslinked tetrapeptide (A2pm->D-ala)) (middle of chain)  (periplasm)
   Genes: DNMBOK_00024 or DNMBOK_01286

Genes: DNMBOK_00974, DNMBOK_01306, DNMBOK_00024, DNMBOK_01286, DNMBOK_00422, DNMBOK_01054, DNMBOK_01343, DNMBOK_01347, DNMBOK_00148, DNMBOK_00344